Purine catabolism in Ruminococcus bromii L2 63
Subsystem of AGORA2 Ruminococcus bromii L2 63, a genome-scale metabolic model of Ruminococcus bromii L2 63, version 2.01. It holds 4 reactions and 5 genes.

1. 5aizc decarboxylase (5AIZCDC), EC 4.1.1.21
   5-amino-1-(5-phospho-D-ribosyl)imidazole-4-carboxylate + H+ => 5-amino-1-(5-phospho-D-ribosyl)imidazole + CO2  (cytosol)
   Genes: 657321.5.peg.563
   MetaNetX MNXR81638

2. Adenosine Deaminase (ADA), EC 3.5.4.4
   Adenosine + H2O + H+ => Inosine + Ammonium  (cytosol)
   Genes: 657321.5.peg.65
   Rhea 24411; KEGG R01560; MetaNetX MNXR95432

3. xanthine phosphoribosyltransferase (XPPT), EC 2.4.2.22, 2.4.2.8
   5-Phospho-alpha-D-ribose 1-diphosphate + Xanthine => Diphosphate + Xanthosine 5-phosphate  (cytosol)
   Genes: 657321.5.1989.peg
   KEGG R02142; MetaNetX MNXR105243

4. Xanthine phosphoribosyltransferase, reversible (XPPTr), EC 2.4.2.22, 2.4.2.8
   Diphosphate + Xanthosine 5-phosphate <=> 5-Phospho-alpha-D-ribose 1-diphosphate + Xanthine  (cytosol)
   Genes: 657321.5.peg.1989 or 657321.5.peg.224
   MetaNetX MNXR70076